EMBL GEMs Clostridium hylemonae DSM 15053: Pentose phosphate pathway
Organism: Clostridium hylemonae DSM 15053
12 reactions and 20 genes.
The model file names no subsystems; reactions are grouped by the subsystem or pathway that their identifiers have in BiGG, VMH, KEGG or MetaCyc, so a group may be only a fragment of its pathway.

- 6-Phospho-D-gluconate -> 2-Dehydro-3-deoxy-D-gluconate 6-phosphate + H2O in the cytosol. 6-phosphogluconate dehydratase (EC 4.2.1.12), encoded by WP_050765519.1.
- 2-Dehydro-3-deoxy-D-gluconate 6-phosphate -> Glyceraldehyde 3-phosphate + Pyruvate in the cytosol. 2-dehydro-3-deoxy-phosphogluconate aldolase (EC 4.1.2.55), encoded by WP_006443840.1 or WP_006444799.1.
- Glyceraldehyde 3-phosphate + Sedoheptulose 7-phosphate <-> D-Erythrose 4-phosphate + D-Fructose 6-phosphate in the cytosol. Transaldolase (EC 2.2.1.2), encoded by WP_006442989.1 or WP_006444581.1.
- Sedoheptulose 1,7-bisphosphate <-> Dihydroxyacetone phosphate + D-Erythrose 4-phosphate in the cytosol. Sedoheptulose 1,7-bisphosphate D-glyceraldehyde-3-phosphate-lyase (EC 4.1.2.13), encoded by WP_006443155.1.
- D-Erythrose 4-phosphate + D-Xylulose 5-phosphate <-> D-Fructose 6-phosphate + Glyceraldehyde 3-phosphate in the cytosol. Transketolase (EC 2.2.1.1), encoded by (WP_006443051.1 and WP_006443119.1) or (WP_006444579.1 and WP_006444580.1) or (WP_040436080.1 and WP_040436081.1).
- Alpha-D-Ribose 5-phosphate + D-Xylulose 5-phosphate <-> Glyceraldehyde 3-phosphate + Sedoheptulose 7-phosphate in the cytosol. Transketolase (EC 2.2.1.1), encoded by (WP_006443051.1 and WP_006443119.1) or (WP_006444579.1 and WP_006444580.1) or (WP_040436080.1 and WP_040436081.1).
- ATP + Sedoheptulose 7-phosphate -> ADP + H+ + Sedoheptulose 1,7-bisphosphate in the cytosol. Phosphofructokinase (s7p) (EC 2.7.1.11), encoded by WP_006444589.1 or WP_040435950.1.
- D-Glucose 6-phosphate + NADP+ <-> 6-phospho-D-glucono-1,5-lactone + H+ + NADPH in the cytosol. Glucose 6-phosphate dehydrogenase (EC 1.1.1.49), encoded by WP_006444138.1.
- D-Glucose 6-phosphate <-> Beta D glucose 6 phosphate in the cytosol. Glucose 6 phosphate isomerase (EC 5.3.1.9), encoded by WP_006443511.1.
- 6-Phospho-D-gluconate + NADP+ -> CO2 + NADPH + D-Ribulose 5-phosphate in the cytosol. Phosphogluconate dehydrogenase (EC 1.1.1.44), encoded by WP_040435222.1.
- D-Ribulose 5-phosphate <-> D-Xylulose 5-phosphate in the cytosol. Ribulose 5-phosphate 3-epimerase (EC 5.1.3.1), encoded by WP_006442644.1.
- Alpha-D-Ribose 5-phosphate <-> D-Ribulose 5-phosphate in the cytosol. Ribose-5-phosphate isomerase (EC 5.3.1.6), encoded by WP_006443106.1 or WP_040435537.1.

Genes: WP_006443840.1, WP_006444799.1, WP_050765519.1, WP_006443155.1, WP_006444138.1, WP_006443511.1, WP_040435222.1, WP_006444589.1, WP_040435950.1, WP_006442644.1, WP_006443106.1, WP_040435537.1, WP_006442989.1, WP_006444581.1, WP_006443051.1, WP_006443119.1, WP_006444579.1, WP_006444580.1, WP_040436080.1, WP_040436081.1